Cell cycle - Caulobacter - Rhizobium rhizogenes K599
KEGG pathway aro04112
Organism: Rhizobium rhizogenes K599 (Prokaryotes > Bacteria > Alphaproteobacteria > Rhizobium)
The steps and any description are KEGG's general ones. This genome's genes are matched to them by orthology.
Class: Cellular Processes > Cell growth and death

Cell cycle progression of Caulobacter crescentus is implemented by an elaborate transcriptional regulatory network. During the life cycle, Caulobacter divides asymmetrically producing two distinct cell types with specialized development programs. The sessile stalked cell immediately initiates a new round of division cycle, whereas the motile swarmer cell remains in the G1 phase for a defined interval before differentiating into the stalked cell and entering into the S phase. The division process is centered around three master regulator proteins, DnaA, GcrA, and CtrA. DnaA and GcrA together drive the synthesis of proteins needed to complete DNA replication. CtrA controls the transcription of a diverse group of genes, which are required for essential morphological, metabolic, and cell cycle events.

## Interactions and regulation (reference wiring, genes placed by orthology)
B0909_03570 [pleC]/B0909_08480 [pleC] activates B0909_06920 [pleD] by phosphorylation.
B0909_03570 [pleC]/B0909_08480 [pleC] inhibits B0909_06925 [divK] by dephosphorylation.
B0909_03570 [pleC]/B0909_08480 [pleC] binds B0909_08840 [divJ].
B0909_06925 [divK] inhibits B0909_06595 [cckA].
B0909_06595 [cckA] activates B0909_00760 [chpT] by phosphorylation.
B0909_00760 [chpT] activates B0909_00780 [ctrA] by phosphorylation.
B0909_00760 [chpT] inhibits B0909_18635 [cpdR]/B0909_20630 [cpdR] by phosphorylation.
B0909_00780 [ctrA] induces expression of B0909_06925 [divK], B0909_02630 [ftsQ], ftsZ, ftsA, ftsW, murG, B0909_09505 [ccrM], B0909_12385 [flp]/B0909_21055 [flp] and B0909_06920 [pleD].
B0909_08840 [divJ] activates B0909_06925 [divK] and B0909_06920 [pleD] by phosphorylation.
dnaA induces expression of B0909_07940 [dnaB].
B0909_07095 [lon] inhibits B0909_09505 [ccrM].
The complex of clpP/B0909_01725 [clpP]/B0909_04885 [clpP] + clpX inhibits B0909_00780 [ctrA].
The complex of clpP/B0909_01725 [clpP]/B0909_04885 [clpP] + clpX inhibits B0909_18635 [cpdR]/B0909_20630 [cpdR].

## Genes
B0909_07095: endopeptidase La [K01338; EC 3.4.21.53]
B0909_01725: ATP-dependent Clp protease proteolytic subunit [K01358; EC 3.4.21.92]
B0909_04885: ATP-dependent Clp protease proteolytic subunit [K01358; EC 3.4.21.92]
clpP (B0909_07115): ATP-dependent Clp endopeptidase proteolytic subunit ClpP [K01358; EC 3.4.21.92]
dnaA (B0909_11845): chromosomal replication initiator protein DnaA [K02313]
B0909_07940: replicative DNA helicase [K02314; EC 5.6.2.3]
B0909_06920: PleD family two-component system response regulator [K02488; EC 2.7.7.65]
murG (B0909_02600): undecaprenyldiphospho-muramoylpentapeptide beta-N-acetylglucosaminyltransferase [K02563; EC 2.4.1.227]
B0909_12385: Flp family type IVb pilin [K02651]
B0909_21055: Flp family type IVb pilin [K02651]
ftsZ (B0909_02640): cell division protein FtsZ [K03531]
ftsZ (B0909_14155): cell division protein FtsZ [K03531]
clpX (B0909_07110): ATP-dependent Clp protease ATP-binding subunit ClpX [K03544]
ftsW (B0909_02595): putative lipid II flippase FtsW [K03588; EC 2.4.99.28]
B0909_02630: cell division protein FtsQ/DivIB [K03589]
ftsA (B0909_02635): cell division protein FtsA [K03590]
B0909_03570: sensor histidine kinase [K07716; EC 2.7.13.3]
B0909_08480: PAS domain-containing sensor histidine kinase [K07716; EC 2.7.13.3]
B0909_08840: sensor histidine kinase [K11357; EC 2.7.13.3]
B0909_06925: response regulator [K11443]
rseP (B0909_06500): RIP metalloprotease RseP [K11749; EC 3.4.24.-]
B0909_09505: site-specific DNA-methyltransferase [K13581; EC 2.1.1.72]
B0909_00780: DNA-binding response regulator [K13584]
B0909_06595: PAS domain-containing sensor histidine kinase [K13587; EC 2.7.13.3]
B0909_00760: histidine phosphotransferase [K13588]
B0909_18635: response regulator [K13589]
B0909_20630: response regulator [K13589]
